One subsystem of Model Exported from COBRA Toolbox (emilpaulitz/PCM), a genome-scale metabolic model of an organism or community that the file does not name: 9 reactions and 4 genes.

1. pyruvate:pyruvate acetaldehydetransferase (decarboxylating);, EC 2.2.1.6
   2 Pyruvate + H+, proton + 1.04384 prot_G00939 → 2-Acetolactate + CO2, carbon dioxide  (chloroplast)
   Genes: ATAre_2_3G43920
   Rhea 25249, 25250; KEGG R00006; MetaNetX MNXR146819

2. 2,3-Dihydroxy-3-methylbutanoate:NADP+ oxidoreductase (isomerizing), EC 1.1.1.86
   Nicotinamide adenine dinucleotide phosphate - reduced + H+, proton + 2-Acetolactate + 10.5407 prot_G00745 → Nicotinamide adenine dinucleotide phosphate + (R)-2,3-dihydroxy-3-methylbutanoate  (chloroplast)
   Genes: ATAre_2_3G53560
   Rhea 22068, 22069; KEGG R03051; MetaNetX MNXR173045

3. 2,3-Dihydroxy-3-methylbutanoate:NADP+ oxidoreductase (isomerizing) (reversible), EC 1.1.1.86
   Nicotinamide adenine dinucleotide phosphate + (R)-2,3-dihydroxy-3-methylbutanoate + 3.27932 prot_G00745 → Nicotinamide adenine dinucleotide phosphate - reduced + H+, proton + 2-Acetolactate  (chloroplast)
   Genes: ATAre_2_3G53560
   Rhea 22068, 22069; KEGG R03051; MetaNetX MNXR173045

4. (R)-2,3-dihydroxy-3-methylbutanoate:NADP+ oxidoreductase (isomerizing) (reversible), EC 1.1.1.86
   Nicotinamide adenine dinucleotide phosphate - reduced + H+, proton + 2-Acetolactate + 10.5407 prot_G00745 → Nicotinamide adenine dinucleotide phosphate + (R)-2,3-dihydroxy-3-methylbutanoate  (chloroplast)
   Genes: ATAre_2_3G53560
   Rhea 22068, 22069; KEGG R04439; MetaNetX MNXR173045

5. (R)-2,3-dihydroxy-3-methylbutanoate:NADP+ oxidoreductase (isomerizing), EC 1.1.1.86
   Nicotinamide adenine dinucleotide phosphate + (R)-2,3-dihydroxy-3-methylbutanoate + 3.27932 prot_G00745 → Nicotinamide adenine dinucleotide phosphate - reduced + H+, proton + 2-Acetolactate  (chloroplast)
   Genes: ATAre_2_3G53560
   Rhea 22068, 22069; KEGG R04439; MetaNetX MNXR173045

6. (R)-2,3-Dihydroxy-3-methylbutanoate hydro-lyase, EC 4.2.1.9
   (R)-2,3-dihydroxy-3-methylbutanoate + 0.599089 prot_G00728 → H2O, water + 3-Methyl-2-oxobutanoate  (chloroplast)
   Genes: ATAre_2_3G33010
   Rhea 20936, 20937; KEGG R04441; MetaNetX MNXR97358

7. (R)-2,3-Dihydroxy-3-methylbutanoate hydro-lyase (reversible), EC 4.2.1.9
   H2O, water + 3-Methyl-2-oxobutanoate + 0.599089 prot_G00728 → (R)-2,3-dihydroxy-3-methylbutanoate  (chloroplast)
   Genes: ATAre_2_3G33010
   Rhea 20936, 20937; KEGG R04441; MetaNetX MNXR97358

8. L-Valine:2-oxoglutarate aminotransferase (reversible), EC 2.6.1.42
   Glutamate + 3-Methyl-2-oxobutanoate + 0.0599154 prot_G00734 → alpha-Ketoglutarate, 2-Oxoglutarate + L-Valine  (chloroplast)
   Genes: ATAre_2_3G45000
   Rhea 24813, 24814; KEGG R01214; MetaNetX MNXR96230

9. L-Valine:2-oxoglutarate aminotransferase, EC 2.6.1.42
   alpha-Ketoglutarate, 2-Oxoglutarate + L-Valine + 0.0847584 prot_G00734 → Glutamate + 3-Methyl-2-oxobutanoate  (chloroplast)
   Genes: ATAre_2_3G45000
   Rhea 24813, 24814; KEGG R01214; MetaNetX MNXR96230

Subsystem: MetaCyc:L-valine biosynthesis